One subsystem of BiGGr 562_28729, a genome-scale metabolic model of Escherichia coli (genome 562.28729): 22 reactions and 23 genes.
The model file names no subsystems; reactions are grouped by the subsystem or pathway that their identifiers have in BiGG, VMH, KEGG or MetaCyc, so a group may be only a fragment of its pathway.

1. Tetraacyldisaccharide 4'kinase, EC 2.7.1.130
   ATP(4-) + 2,3,2',3'-tetrakis(3-hydroxytetradecanoyl)-alpha-D-glucosaminyl-1,6-beta-D-glucosamine 1-phosphate(2-) -> ADP(3-) + hydron + lipid IVA(4-)  (cytosol)
   Genes: BAIKNLFN_02518

2. D-glycero-D-manno-hepose 1-phosphate adenyltransferase, EC 2.7.7.70
   ATP(4-) + D-glycero-beta-D-manno-heptose 1-phosphate(2-) + hydron -> ADP-D-glycero-beta-D-manno-heptose(2-) + diphosphate(3-)  (cytosol)
   Genes: BAIKNLFN_05464

3. ADP-D-glycero-D-manno-heptose epimerase, EC 5.1.3.20
   ADP-D-glycero-beta-D-manno-heptose(2-) -> ADP-L-glycero-beta-D-manno-heptose(2-)  (cytosol)
   Genes: BAIKNLFN_00421

4. heptosyltransferase I (LPS core synthesis), EC 2.4
   ADP-L-glycero-beta-D-manno-heptose(2-) + (Kdo)2-lipid A(6-) (E. coli) -> ADP(3-) + hydron + heptosyl-(KDO)2-lipid A(6-)  (cytosol)
   Genes: BAIKNLFN_00423

5. 3-deoxy-D-manno-octulosonic acid transferase, EC 2.4.99.12
   CMP-3-deoxy-beta-D-manno-octulosonate(2-) + lipid IVA(4-) -> cytidine 5'-monophosphate(2-) + hydron + (KDO)-lipid IVA(5-)  (cytosol)
   Genes: BAIKNLFN_00432

6. 3-deoxy-D-manno-octulosonic acid transferase, EC 2.4.99.13
   CMP-3-deoxy-beta-D-manno-octulosonate(2-) + (KDO)-lipid IVA(5-) -> cytidine 5'-monophosphate(2-) + hydron + (KDO)2-lipid IVA(6-)  (cytosol)
   Genes: BAIKNLFN_00432

7. sedoheptulose 7-phosphate isomerase, EC 5.3.1.28
   sedoheptulose 7-phosphate(2-) -> D-glycero-D-manno-heptose 7-phosphate(2-)  (cytosol)
   Genes: BAIKNLFN_01700

8. D-glycero-D-manno-heptose 7-phosphate kinase
   ATP(4-) + D-glycero-D-manno-heptose 7-phosphate(2-) -> ADP(3-) + D-glycero-beta-D-manno-heptose 1,7-bisphosphate(4-) + hydron  (cytosol)
   Genes: BAIKNLFN_05464

9. D-glycero-D-manno-heptose 1,7-bisphosphate phosphatase
   D-glycero-beta-D-manno-heptose 1,7-bisphosphate(4-) + H2O -> D-glycero-beta-D-manno-heptose 1-phosphate(2-) + phosphate  (cytosol)
   Genes: BAIKNLFN_01660

10. 3-deoxy -D-manno-octulosonic -acid 8-phosphate synthase, EC 2.5.1.55
   aldehydo-D-arabinose 5-phosphate(2-) + H2O + phosphonatoenolpyruvate -> 3-deoxy-alpha-D-manno-2-octulosonate-8-phosphate(3-) + phosphate  (cytosol)
   Genes: BAIKNLFN_03084

11. 3-deoxy-manno-octulosonate-8-phosphatase, EC 3.1.3.45
   H2O + 3-deoxy-alpha-D-manno-2-octulosonate-8-phosphate(3-) -> 3-deoxy-alpha-D-manno-oct-2-ulosonate + phosphate  (cytosol)
   Genes: BAIKNLFN_05614

12. 3-deoxy-manno-octulosonate cytidylyltransferase, EC 2.7.7.38
   CTP(4-) + 3-deoxy-alpha-D-manno-oct-2-ulosonate -> CMP-3-deoxy-beta-D-manno-octulosonate(2-) + diphosphate(3-)  (cytosol)
   Genes: BAIKNLFN_02521

13. UDP-3-O-acetylglucosamine deacetylase, EC 3.5.1.108
   H2O + UDP-3-O-[(3R)-3-hydroxytetradecanoyl]-N-acetylglucosamine(2-) -> acetate + UDP-3-O-[(3R)-3-hydroxytetradecanoyl]-alpha-D-glucosamine(1-)  (cytosol)
   Genes: BAIKNLFN_01555

14. lipid A transport via ABC system (periplasm)
   ATP(4-) [cytosol] + H2O [cytosol] + (Kdo)2-lipid A(6-) (E. coli) [cytosol] -> ADP(3-) [cytosol] + hydron [cytosol] + (Kdo)2-lipid A(6-) (E. coli) [periplasm] + phosphate [cytosol]
   Genes: BAIKNLFN_02517

15. lipid A transport via ABC system (periplasm to extracellular)
   ATP(4-) [cytosol] + H2O [cytosol] + (Kdo)2-lipid A(6-) (E. coli) [periplasm] -> ADP(3-) [cytosol] + hydron [cytosol] + (Kdo)2-lipid A(6-) (E. coli) [extracellular space] + phosphate [cytosol]
   Genes: BAIKNLFN_01285 and BAIKNLFN_01284 and BAIKNLFN_05615 and BAIKNLFN_05617 and BAIKNLFN_05616 and BAIKNLFN_01516 and BAIKNLFN_02173

16. enterobacterial common antigen transferase (flippase, cytoplasm to periplasm)
   alpha-D-FucNAc4-(1->4)-beta-D-ManNAcA-(1->4)-D-GlcNAc-undecaprenyl diphosphate(3-) [cytosol] -> alpha-D-FucNAc4-(1->4)-beta-D-ManNAcA-(1->4)-D-GlcNAc-undecaprenyl diphosphate(3-) [periplasm]
   Genes: BAIKNLFN_00610

17. UDP-glucuronate C-4'' decarboxylase, EC 1.1.1.305
   NAD(1-) + UDP-alpha-D-glucuronate(3-) -> CO2 + NADH(2-) + UDP-beta-L-threo-pentopyranos-4-ulose(2-)  (cytosol)
   Genes: BAIKNLFN_04577

18. UDP-4''-ketopentose:UDP-4-amino-4-deoxy-L-arabinose aminotransferase, EC 2.6.1.87
   L-glutamate(1-) + UDP-beta-L-threo-pentopyranos-4-ulose(2-) <-> 2-oxoglutarate(2-) + UDP-4-amino-4-deoxy-beta-L-arabinopyranose(1-)  (cytosol)
   Genes: BAIKNLFN_04283

19. UDP-L-Ara4N formyltransferase, EC 2.1.2.13
   (6R)-10-formyltetrahydrofolate(2-) + UDP-4-amino-4-deoxy-beta-L-arabinopyranose(1-) -> hydron + (6S)-5,6,7,8-tetrahydrofolate(2-) + UDP-4-deoxy-4-formamido-beta-L-arabinopyranose(2-)  (cytosol)
   Genes: BAIKNLFN_04577

20. undecaprenyl phosphate transport (cytoplasm to periplasm)
   ditrans,polycis-undecaprenyl phosphate(2-) [periplasm] -> ditrans,polycis-undecaprenyl phosphate(2-) [cytosol]

21. KDO(2)-lipid IV A transport via ABC system (periplasm to extracellular)
   ATP(4-) [cytosol] + H2O [cytosol] + (KDO)2-lipid IVA(6-) [periplasm] -> ADP(3-) [cytosol] + hydron [cytosol] + (KDO)2-lipid IVA(6-) [extracellular space] + phosphate [cytosol]
   Genes: BAIKNLFN_01285 and BAIKNLFN_01284 and BAIKNLFN_05615 and BAIKNLFN_05617 and BAIKNLFN_05616 and BAIKNLFN_01516 and BAIKNLFN_02173

22. 3-hydroxybenzoyl-CoA thioesterase
   3-hydroxybenzoyl-CoA(4-) + H2O -> 3-hydroxybenzoic acid + coenzyme A(4-)  (cytosol)
   Genes: BAIKNLFN_02129

Genes: BAIKNLFN_00432, BAIKNLFN_02518, BAIKNLFN_02521, BAIKNLFN_01660, BAIKNLFN_01700, BAIKNLFN_00421, BAIKNLFN_05464, BAIKNLFN_03084, BAIKNLFN_05614, BAIKNLFN_01555, BAIKNLFN_02517, BAIKNLFN_00610, BAIKNLFN_04577, BAIKNLFN_04283, BAIKNLFN_00423, BAIKNLFN_01285, BAIKNLFN_01284, BAIKNLFN_05615, BAIKNLFN_05617, BAIKNLFN_05616, BAIKNLFN_01516, BAIKNLFN_02173, BAIKNLFN_02129

Subsystem: Lipopolysaccharide Biosynthesis / Recycling